Rubisco shunt in an organism or community that the file does not name
Subsystem of filtered-Reactions.tbl (DriesClose/Validation-PaRMMoSaHN), a genome-scale metabolic model of an organism or community that the file does not name. It holds 24 reactions and 6 genes.

1. 2-phospho-D-glycerate hydro-lyase (phosphoenolpyruvate-forming), EC 4.2.1.11
   2-Phospho-D-glycerate <=> H2O + Phosphoenolpyruvate  (cytosol)
   Genes: EABAIN_01580 or EABAIN_03285

2. ATP:pyruvate 2-O-phosphotransferase, EC 2.7.1.40
   H+ + ADP + Phosphoenolpyruvate => Pyruvate + ATP  (cytosol)
   Genes: EABAIN_07170

3. GTP:pyruvate 2-O-phosphotransferase, EC 2.7.1.40
   H+ + Phosphoenolpyruvate + GDP => Pyruvate + GTP  (cytosol)
   Genes: EABAIN_07170

4. CTP:pyruvate 2-O-phosphotransferase, EC 2.7.1.40
   H+ + Phosphoenolpyruvate + CDP => Pyruvate + CTP  (cytosol)
   Genes: EABAIN_07170

5. UTP:pyruvate 2-O-phosphotransferase, EC 2.7.1.40
   H+ + UDP + Phosphoenolpyruvate => Pyruvate + UTP  (cytosol)
   Genes: EABAIN_07170

6. ITP:pyruvate 2-O-phosphotransferase, EC 2.7.1.40
   H+ + Phosphoenolpyruvate + IDP => Pyruvate + ITP  (cytosol)
   Genes: EABAIN_07170

7. dATP:pyruvate 2-O-phosphotransferase, EC 2.7.1.40
   H+ + Phosphoenolpyruvate + dADP => Pyruvate + dATP  (cytosol)
   Genes: EABAIN_07170

8. dGTP:pyruvate 2-O-phosphotransferase, EC 2.7.1.40
   H+ + Phosphoenolpyruvate + dGDP => Pyruvate + dGTP  (cytosol)
   Genes: EABAIN_07170

9. NTP:pyruvate O2-phosphotransferase, EC 2.7.1.40
   H+ + Phosphoenolpyruvate + NDP => Pyruvate + NTP  (cytosol)
   Genes: EABAIN_07170

10. 3-Phospho-D-erythronate hydro-lyase, EC 4.2.1.11
   3-Phospho-D-erythronate <=> H2O + Phosphoenol-4-deoxy-3-tetrulosonate  (cytosol)
   Genes: EABAIN_01580 or EABAIN_03285

11. Ribulose Phosphate 3 Epimerase, EC 5.1.3.1
   L-ribulose-5-phosphate <=> L-Xylulose 5-phosphate  (cytosol)
   Genes: EABAIN_10800

12. D-ribose-5-phosphate aldose-ketose-isomerase, EC 5.3.1.6
   ribose-5-phosphate <=> D-Ribulose5-phosphate  (cytosol)
   Genes: EABAIN_12250

13. D-Ribulose-5-phosphate 3-epimerase, EC 5.1.3.1
   D-Ribulose5-phosphate <=> D-Xylulose5-phosphate  (cytosol)
   Genes: EABAIN_10800

14. D-Fructose 6-phosphate:D-glyceraldehyde-3-phosphate glycolaldehyde transferase, EC 2.2.1.1
   D-fructose-6-phosphate + Glyceraldehyde3-phosphate <=> D-Xylulose5-phosphate + D-Erythrose4-phosphate  (cytosol)
   Genes: EABAIN_08755

15. Sedoheptulose-7-phosphate:D-glyceraldehyde-3-phosphate glycolaldehyde transferase, EC 2.2.1.1
   Glyceraldehyde3-phosphate + Sedoheptulose7-phosphate <=> ribose-5-phosphate + D-Xylulose5-phosphate  (cytosol)
   Genes: EABAIN_08755

16. sedoheptulose-7-phosphate:D-glyceraldehyde-3-phosphate glycolaldehydetransferase, EC 2.2.1.1
   ribose-5-phosphate + Aminofructose 6-phosphate <=> Sedoheptulose7-phosphate + Iminoerythrose 4-phosphate  (cytosol)
   Genes: EABAIN_08755

17. sedoheptulose-7-phosphate:D-glyceraldehyde-3-phosphate glyceronetransferase, EC 2.2.1.2
   Glyceraldehyde3-phosphate + Sedoheptulose7-phosphate <=> D-fructose-6-phosphate + D-Erythrose4-phosphate  (cytosol)

18. beta-D-Fructose 6-phosphate:D-glyceraldehyde-3-phosphate glycolaldehyde transferase, EC 2.2.1.1
   Glyceraldehyde3-phosphate + 6-O-phosphonato-beta-D-fructofuranose <=> D-Xylulose5-phosphate + D-Erythrose4-phosphate  (cytosol)
   Genes: EABAIN_08755

19. D-xylulose-5-phosphate:thiamin diphosphate glycolaldehydetransferase, EC 2.2.1.1
   TPP + D-Xylulose5-phosphate <=> Glyceraldehyde3-phosphate + 2-(1,2-Dihydroxyethyl)-TPP  (cytosol)
   Genes: EABAIN_08755

20. Sedoheptulose-7-phosphate:D-glyceraldehyde-3-phosphate glycolaldehyde transferase, EC 2.2.1.1
   Glyceraldehyde3-phosphate + Sedoheptulose7-phosphate <=> D-Xylulose5-phosphate + alpha-D-Ribose 5-phosphate  (cytosol)
   Genes: EABAIN_08755

21. D-ribose-5-phosphate aldose-ketose-isomerase, EC 5.3.1.6
   alpha-D-Ribose 5-phosphate <=> D-Ribulose5-phosphate  (cytosol)
   Genes: EABAIN_12250

22. sedoheptulose-7-phosphate:D-glyceraldehyde-3-phosphate glycolaldehydetransferase, EC 2.2.1.1
   Aminofructose 6-phosphate + alpha-D-Ribose 5-phosphate <=> Sedoheptulose7-phosphate + Iminoerythrose 4-phosphate  (cytosol)
   Genes: EABAIN_08755

23. D-Sedoheptulose-7-phosphate:thiamin diphosphate glycolaldehydetransferase, EC 2.2.1.1
   TPP + Sedoheptulose7-phosphate <=> ribose-5-phosphate + 2-(1,2-Dihydroxyethyl)-TPP  (cytosol)
   Genes: EABAIN_08755

24. D-Sedoheptulose-7-phosphate:thiamin diphosphate glycolaldehydetransferase, EC 2.2.1.1
   TPP + Sedoheptulose7-phosphate <=> 2-(1,2-Dihydroxyethyl)-TPP + alpha-D-Ribose 5-phosphate  (cytosol)
   Genes: EABAIN_08755

Genes: EABAIN_07170, EABAIN_01580, EABAIN_03285, EABAIN_12250, EABAIN_08755, EABAIN_10800